KBase model GCF_000020505.1: Propanoate metabolism
Organism: Chlorobaculum parvum NCIB 8327
5 reactions and 4 genes.
The model file names no subsystems; reactions are grouped by the subsystem or pathway that their identifiers have in BiGG, VMH, KEGG or MetaCyc, so a group may be only a fragment of its pathway.

1. ATP:propanoate adenylyltransferase (rxn00986_c0), EC 6.2.1.1, 6.2.1.17
   PPi + Propionyladenylate => ATP + Propionate  (cytosol)
   Genes: CPAR_RS02745 and CPAR_RS04270

2. Propanoate:CoA ligase (ADP-forming) (rxn00669_c0), EC 6.2.1.13
   ATP + CoA + Propionate <=> ADP + Phosphate + Propionyl-CoA  (cytosol)
   Genes: CPAR_RS02745 and CPAR_RS04270

3. propanoyl-CoA:phosphate propanoyltransferase (rxn00670_c0), EC 2.3.1.-, 2.3.1.222, 2.3.1.8
   Phosphate + Propionyl-CoA <=> CoA + Propionyl phosphate  (cytosol)
   Genes: CPAR_RS05150

4. ATP:propanoate phosphotransferase (rxn00985_c0), EC 2.7.2.1, 2.7.2.15
   ATP + Propionate <=> ADP + Propionyl phosphate  (cytosol)
   Genes: CPAR_RS08170

5. Propionyladenylate:CoA propionyltransferase (rxn00675_c0), EC 6.2.1.1, 6.2.1.17
   CoA + Propionyladenylate => AMP + H+ + Propionyl-CoA  (cytosol)
   Genes: CPAR_RS02745 and CPAR_RS04270

Genes: CPAR_RS05150, CPAR_RS02745, CPAR_RS04270, CPAR_RS08170